AGORA2 Propionibacterium avidum 44067: Pyrimidine synthesis
Organism: Propionibacterium avidum 44067
8 reactions and 12 genes.
Reactions are grouped by the subsystem they have in other AGORA2 strains.

1. Carbamoyl-Phosphate Synthase (Glutamine-Hydrolysing), EC 6.3.5.5
   2 ATP + L-glutamine + H2O + Bicarbonate → 2 ADP + Carbamoyl phosphate + L-glutamate + 2 H+ + phosphate  (cytoplasm)
   Genes: 1170318.3.1238_1.peg or 1170318.3.1239_4.peg
   Rhea 18636; KEGG R00575; MetaNetX MNXR96485

2. aspartate carbamoyltransferase, EC 2.1.3.2
   L-aspartate + Carbamoyl phosphate → N-Carbamoyl-L-aspartate + H+ + phosphate  (cytoplasm)
   Genes: 1170318.3.1241_5.peg
   Rhea 20016; KEGG R01397; MetaNetX MNXR96080

3. Dihydroorotase, EC 3.5.2.3
   (S)-dihydroorotate + H2O ⇌ N-Carbamoyl-L-aspartate + H+  (cytoplasm)
   Genes: 1170318.3.1240_6.peg
   Rhea 24299; KEGG R01993; MetaNetX MNXR97428

4. CTP Synthase (Glutamine), EC 6.3.4.2
   ATP + L-glutamine + H2O + UTP → ADP + CTP + L-glutamate + 2 H+ + phosphate  (cytoplasm)
   Genes: 1170318.3.846_19.peg
   Rhea 26429; KEGG R00573; MetaNetX MNXR96945

5. Orotidine-5-phosphate pyrophosphate phosphoribosyltransferase, EC 2.4.2.10
   Orotate + 5-Phospho-alpha-D-ribose 1-diphosphate → Orotidine 5-phosphate + Diphosphate  (cytoplasm)
   Genes: 1170318.3.1234_13.peg
   MetaNetX MNXR69599

6. Orotidine-5-Phosphate Decarboxylase, EC 4.1.1.23
   H+ + Orotidine 5-phosphate → CO2 + UMP  (cytoplasm)
   Genes: 1170318.3.1235_14.peg
   Rhea 11599; KEGG R00965; MetaNetX MNXR102190

7. thymidine kinase GTPThymidine, EC 2.7.1.21
   GTP + Thymidine → dTMP + GDP + H+  (cytoplasm)

8. yUMP synthetase, EC 4.2.1.70
   alpha-D-Ribose 5-phosphate + uracil ⇌ H2O + Pseudouridine 5-phosphate  (cytoplasm)
   Genes: (g.30858.CDS.420 and g.30858.CDS.74) or unknown genes and g.30858.CDS.2345 and g.30858.CDS.1211 and g.30858.CDS.120 and unknown gene)
   MetaNetX MNXR70083

Genes: 1170318.3.1241_5.peg, 1170318.3.1238_1.peg, 1170318.3.1239_4.peg, 1170318.3.846_19.peg, 1170318.3.1240_6.peg, 1170318.3.1235_14.peg, 1170318.3.1234_13.peg, g.30858.CDS.420, g.30858.CDS.74, g.30858.CDS.2345, g.30858.CDS.1211, g.30858.CDS.120